cochliobolus_maize_leaf_community (niazchebuet/mazie_CH): Reactions with no subsystem (part 36 of 95)
Organism: an organism or community that the file does not name
2349 reactions and 3344 genes.

1143. MR00519[q]
   NADH + H+ + isobutanal → Isobutanol + NAD  (q)
   Genes: GRMZM2G070279 or GRMZM2G002304 or GRMZM2G070279 or GRMZM2G344911 or GRMZM2G070279 or GRMZM2G445384 or GRMZM2G070279 or GRMZM2G018251 or GRMZM2G070279 or GRMZM2G316789 or GRMZM2G070279 or GRMZM2G374313 or GRMZM2G070279 or GRMZM2G097981 or GRMZM2G070279 or GRMZM2G000586 or GRMZM2G070279 or GRMZM2G403313 or GRMZM2G070279 or GRMZM2G152258 or GRMZM2G070279 or GRMZM2G358051 or GRMZM2G070279 or GRMZM2G135277 or GRMZM2G070279 or GRMZM2G118183 or GRMZM2G070279 or GRMZM2G416110 or GRMZM2G070279 or GRMZM2G099696 or GRMZM2G070279 or GRMZM2G025243 or GRMZM2G070279 or GRMZM2G059361 or GRMZM2G070279 or GRMZM5G853065 or GRMZM2G070279 or GRMZM2G141256 or GRMZM2G070279 or GRMZM2G128577 or GRMZM2G070279 or GRMZM2G308351 or GRMZM2G070279 or GRMZM2G109743 or GRMZM2G070279 or GRMZM2G053958 or GRMZM2G070279 or GRMZM2G147191 or GRMZM2G070279 or GRMZM2G076981 or GRMZM2G070279 or GRMZM2G006119 or GRMZM2G070279 or GRMZM2G025885 or GRMZM2G070279 or GRMZM2G018037 or GRMZM2G070279 or GRMZM2G041694 or GRMZM2G070279 or sca1 or GRMZM2G070279 or gpm720 or GRMZM2G070279 or GRMZM2G043602 or GRMZM2G070279 or GRMZM2G128146 or GRMZM2G070279 or gl8 or GRMZM2G070279 or fdh1 or GRMZM2G070279 or adh2 or GRMZM2G070279 or GRMZM2G047800 or GRMZM2G070279 or GRMZM2G087323 or GRMZM2G070279 or GRMZM2G149272 or GRMZM2G070279 or GRMZM2G005107 or GRMZM2G070279 or GRMZM2G065171 or GRMZM2G070279 or GRMZM2G108338 or GRMZM2G070279 or GRMZM2G351023 or GRMZM2G070279 or GRMZM2G069523 or GRMZM2G070279 or GRMZM2G003692 or GRMZM2G070279 or GRMZM2G308463 or GRMZM2G070279 or GRMZM2G066840 or GRMZM2G070279 or GRMZM2G154007 or GRMZM2G070279 or GRMZM2G397055 or GRMZM2G070279 or GRMZM2G141799 or GRMZM2G070279 or ts2 or GRMZM2G070279 or GRMZM2G464885 or GRMZM2G070279 or GRMZM2G152981 or GRMZM2G070279 or GRMZM2G152975 or GRMZM2G070279 or GRMZM2G115442 or GRMZM2G070279 or adh1 or GRMZM2G070279 or GRMZM2G156739 or GRMZM2G002304 or GRMZM2G344911 or GRMZM2G002304 or GRMZM2G445384 or GRMZM2G002304 or GRMZM2G018251 or GRMZM2G002304 or GRMZM2G316789 or GRMZM2G002304 or GRMZM2G374313 or GRMZM2G002304 or GRMZM2G097981 or GRMZM2G002304 or GRMZM2G000586 or GRMZM2G002304 or GRMZM2G403313 or GRMZM2G002304 or GRMZM2G152258 or GRMZM2G002304 or GRMZM2G358051 or GRMZM2G002304 or GRMZM2G135277 or GRMZM2G002304 or GRMZM2G118183 or GRMZM2G002304 or GRMZM2G416110 or GRMZM2G002304 or GRMZM2G099696 or GRMZM2G002304 or GRMZM2G025243 or GRMZM2G002304 or GRMZM2G059361 or GRMZM2G002304 or GRMZM5G853065 or GRMZM2G002304 or GRMZM2G141256 or GRMZM2G002304 or GRMZM2G128577 or GRMZM2G002304 or GRMZM2G308351 or GRMZM2G002304 or GRMZM2G109743 or GRMZM2G002304 or GRMZM2G053958 or GRMZM2G002304 or GRMZM2G147191 or GRMZM2G002304 or GRMZM2G076981 or GRMZM2G002304 or GRMZM2G006119 or GRMZM2G002304 or GRMZM2G025885 or GRMZM2G002304 or GRMZM2G018037 or GRMZM2G002304 or GRMZM2G041694 or GRMZM2G002304 or sca1 or GRMZM2G002304 or gpm720 or GRMZM2G002304 or GRMZM2G043602 or GRMZM2G002304 or GRMZM2G128146 or GRMZM2G002304 or gl8 or GRMZM2G002304 or fdh1 or GRMZM2G002304 or adh2 or GRMZM2G002304 or GRMZM2G047800 or GRMZM2G002304 or GRMZM2G087323 or GRMZM2G002304 or GRMZM2G149272 or GRMZM2G002304 or GRMZM2G005107 or GRMZM2G002304 or GRMZM2G065171 or GRMZM2G002304 or GRMZM2G108338 or GRMZM2G002304 or GRMZM2G351023 or GRMZM2G002304 or GRMZM2G069523 or GRMZM2G002304 or GRMZM2G003692 or GRMZM2G002304 or GRMZM2G308463 or GRMZM2G002304 or GRMZM2G066840 or GRMZM2G002304 or GRMZM2G154007 or GRMZM2G002304 or GRMZM2G397055 or GRMZM2G002304 or GRMZM2G141799 or GRMZM2G002304 or ts2 or GRMZM2G002304 or GRMZM2G464885 or GRMZM2G002304 or GRMZM2G152981 or GRMZM2G002304 or GRMZM2G152975 or GRMZM2G002304 or GRMZM2G115442 or GRMZM2G002304 or adh1 or GRMZM2G002304 or GRMZM2G156739 or GRMZM2G344911 or GRMZM2G445384 or GRMZM2G344911 or GRMZM2G018251 or GRMZM2G344911 or GRMZM2G316789 or GRMZM2G344911 or GRMZM2G374313 or GRMZM2G344911 or GRMZM2G097981 or GRMZM2G344911 or GRMZM2G000586 or GRMZM2G344911 or GRMZM2G403313 or GRMZM2G344911 or GRMZM2G152258 or GRMZM2G344911 or GRMZM2G358051 or GRMZM2G344911 or GRMZM2G135277 or GRMZM2G344911 or GRMZM2G118183 or GRMZM2G344911 or GRMZM2G416110 or GRMZM2G344911 or GRMZM2G099696 or GRMZM2G344911 or GRMZM2G025243 or GRMZM2G344911 or GRMZM2G059361 or GRMZM2G344911 or GRMZM5G853065 or GRMZM2G344911 or GRMZM2G141256 or GRMZM2G344911 or GRMZM2G128577 or GRMZM2G344911 or GRMZM2G308351 or GRMZM2G344911 or GRMZM2G109743 or GRMZM2G344911 or GRMZM2G053958 or GRMZM2G344911 or GRMZM2G147191 or GRMZM2G344911 or GRMZM2G076981 or GRMZM2G344911 or GRMZM2G006119 or GRMZM2G344911 or GRMZM2G025885 or GRMZM2G344911 or GRMZM2G018037 or GRMZM2G344911 or GRMZM2G041694 or GRMZM2G344911 or sca1 or GRMZM2G344911 or gpm720 or GRMZM2G344911 or GRMZM2G043602 or GRMZM2G344911 or GRMZM2G128146 or GRMZM2G344911 or gl8 or GRMZM2G344911 or fdh1 or GRMZM2G344911 or adh2 or GRMZM2G344911 or GRMZM2G047800 or GRMZM2G344911 or GRMZM2G087323 or GRMZM2G344911 or GRMZM2G149272 or GRMZM2G344911 or GRMZM2G005107 or GRMZM2G344911 or GRMZM2G065171 or GRMZM2G344911 or GRMZM2G108338 or GRMZM2G344911 or GRMZM2G351023 or GRMZM2G344911 or GRMZM2G069523 or GRMZM2G344911 or GRMZM2G003692 or GRMZM2G344911 or GRMZM2G308463 or GRMZM2G344911 or GRMZM2G066840 or GRMZM2G344911 or GRMZM2G154007 or GRMZM2G344911 or GRMZM2G397055 or GRMZM2G344911 or GRMZM2G141799 or GRMZM2G344911 or ts2 or GRMZM2G344911 or GRMZM2G464885 or GRMZM2G344911 or GRMZM2G152981 or GRMZM2G344911 or GRMZM2G152975 or GRMZM2G344911 or GRMZM2G115442 or GRMZM2G344911 or adh1 or GRMZM2G344911 or GRMZM2G156739 or GRMZM2G445384 or GRMZM2G018251 or GRMZM2G445384 or GRMZM2G316789 or GRMZM2G445384 or GRMZM2G374313 or GRMZM2G445384 or GRMZM2G097981 or GRMZM2G445384 or GRMZM2G000586 or GRMZM2G445384 or GRMZM2G403313 or GRMZM2G445384 or GRMZM2G152258 or GRMZM2G445384 or GRMZM2G358051 or GRMZM2G445384 or GRMZM2G135277 or GRMZM2G445384 or GRMZM2G118183 or GRMZM2G445384 or GRMZM2G416110 or GRMZM2G445384 or GRMZM2G099696 or GRMZM2G445384 or GRMZM2G025243 or GRMZM2G445384 or GRMZM2G059361 or GRMZM2G445384 or GRMZM5G853065 or GRMZM2G445384 or GRMZM2G141256 or GRMZM2G445384 or GRMZM2G128577 or GRMZM2G445384 or GRMZM2G308351 or GRMZM2G445384 or GRMZM2G109743 or GRMZM2G445384 or GRMZM2G053958 or GRMZM2G445384 or GRMZM2G147191 or GRMZM2G445384 or GRMZM2G076981 or GRMZM2G445384 or GRMZM2G006119 or GRMZM2G445384 or GRMZM2G025885 or GRMZM2G445384 or GRMZM2G018037 or GRMZM2G445384 or GRMZM2G041694 or GRMZM2G445384 or sca1 or GRMZM2G445384 or gpm720 or GRMZM2G445384 or GRMZM2G043602 or GRMZM2G445384 or GRMZM2G128146 or GRMZM2G445384 or gl8 or GRMZM2G445384 or fdh1 or GRMZM2G445384 or adh2 or GRMZM2G445384 or GRMZM2G047800 or GRMZM2G445384 or GRMZM2G087323 or GRMZM2G445384 or GRMZM2G149272 or GRMZM2G445384 or GRMZM2G005107 or GRMZM2G445384 or GRMZM2G065171 or GRMZM2G445384 or GRMZM2G108338 or GRMZM2G445384 or GRMZM2G351023 or GRMZM2G445384 or GRMZM2G069523 or GRMZM2G445384 or GRMZM2G003692 or GRMZM2G445384 or GRMZM2G308463 or GRMZM2G445384 or GRMZM2G066840 or GRMZM2G445384 or GRMZM2G154007 or GRMZM2G445384 or GRMZM2G397055 or GRMZM2G445384 or GRMZM2G141799 or GRMZM2G445384 or ts2 or GRMZM2G445384 or GRMZM2G464885 or GRMZM2G445384 or GRMZM2G152981 or GRMZM2G445384 or GRMZM2G152975 or GRMZM2G445384 or GRMZM2G115442 or GRMZM2G445384 or adh1 or GRMZM2G445384 or GRMZM2G156739 or GRMZM2G018251 or GRMZM2G316789 or GRMZM2G018251 or GRMZM2G374313 or GRMZM2G018251 or GRMZM2G097981 or GRMZM2G018251 or GRMZM2G000586 or GRMZM2G018251 or GRMZM2G403313 or GRMZM2G018251 or GRMZM2G152258 or GRMZM2G018251 or GRMZM2G358051 or GRMZM2G018251 or GRMZM2G135277 or GRMZM2G018251 or GRMZM2G118183 or GRMZM2G018251 or GRMZM2G416110 or GRMZM2G018251 or GRMZM2G099696 or GRMZM2G018251 or GRMZM2G025243 or GRMZM2G018251 or GRMZM2G059361 or GRMZM2G018251 or GRMZM5G853065 or GRMZM2G018251 or GRMZM2G141256 or GRMZM2G018251 or GRMZM2G128577 or GRMZM2G018251 or GRMZM2G308351 or GRMZM2G018251 or GRMZM2G109743 or GRMZM2G018251 or GRMZM2G053958 or GRMZM2G018251 or GRMZM2G147191 or GRMZM2G018251 or GRMZM2G076981 or GRMZM2G018251 or GRMZM2G006119 or GRMZM2G018251 or GRMZM2G025885 or GRMZM2G018251 or GRMZM2G018037 or GRMZM2G018251 or GRMZM2G041694 or GRMZM2G018251 or sca1 or GRMZM2G018251 or gpm720 or GRMZM2G018251 or GRMZM2G043602 or GRMZM2G018251 or GRMZM2G128146 or GRMZM2G018251 or gl8 or GRMZM2G018251 or fdh1 or GRMZM2G018251 or adh2 or GRMZM2G018251 or GRMZM2G047800 or GRMZM2G018251 or GRMZM2G087323 or GRMZM2G018251 or GRMZM2G149272 or GRMZM2G018251 or GRMZM2G005107 or GRMZM2G018251 or GRMZM2G065171 or GRMZM2G018251 or GRMZM2G108338 or GRMZM2G018251 or GRMZM2G351023 or GRMZM2G018251 or GRMZM2G069523 or GRMZM2G018251 or GRMZM2G003692 or GRMZM2G018251 or GRMZM2G308463 or GRMZM2G018251 or GRMZM2G066840 or GRMZM2G018251 or GRMZM2G154007 or GRMZM2G018251 or GRMZM2G397055 or GRMZM2G018251 or GRMZM2G141799 or GRMZM2G018251 or ts2 or GRMZM2G018251 or GRMZM2G464885 or GRMZM2G018251 or GRMZM2G152981 or GRMZM2G018251 or GRMZM2G152975 or GRMZM2G018251 or GRMZM2G115442 or GRMZM2G018251 or adh1 or GRMZM2G018251 or GRMZM2G156739 or GRMZM2G316789 or GRMZM2G374313 or GRMZM2G316789 or GRMZM2G097981 or GRMZM2G316789 or GRMZM2G000586 or GRMZM2G316789 or GRMZM2G403313 or GRMZM2G316789 or GRMZM2G152258 or GRMZM2G316789 or GRMZM2G358051 or GRMZM2G316789 or GRMZM2G135277 or GRMZM2G316789 or GRMZM2G118183 or GRMZM2G316789 or GRMZM2G416110 or GRMZM2G316789 or GRMZM2G099696 or GRMZM2G316789 or GRMZM2G025243 or GRMZM2G316789 or GRMZM2G059361 or GRMZM2G316789 or GRMZM5G853065 or GRMZM2G316789 or GRMZM2G141256 or GRMZM2G316789 or GRMZM2G128577 or GRMZM2G316789 or GRMZM2G308351 or GRMZM2G316789 or GRMZM2G109743 or GRMZM2G316789 or GRMZM2G053958 or GRMZM2G316789 or GRMZM2G147191 or GRMZM2G316789 or GRMZM2G076981 or GRMZM2G316789 or GRMZM2G006119 or GRMZM2G316789 or GRMZM2G025885 or GRMZM2G316789 or GRMZM2G018037 or GRMZM2G316789 or GRMZM2G041694 or GRMZM2G316789 or sca1 or GRMZM2G316789 or gpm720 or GRMZM2G316789 or GRMZM2G043602 or GRMZM2G316789 or GRMZM2G128146 or GRMZM2G316789 or gl8 or GRMZM2G316789 or fdh1 or GRMZM2G316789 or adh2 or GRMZM2G316789 or GRMZM2G047800 or GRMZM2G316789 or GRMZM2G087323 or GRMZM2G316789 or GRMZM2G149272 or GRMZM2G316789 or GRMZM2G005107 or GRMZM2G316789 or GRMZM2G065171 or GRMZM2G316789 or GRMZM2G108338 or GRMZM2G316789 or GRMZM2G351023 or GRMZM2G316789 or GRMZM2G069523 or GRMZM2G316789 or GRMZM2G003692 or GRMZM2G316789 or GRMZM2G308463 or GRMZM2G316789 or GRMZM2G066840 or GRMZM2G316789 or GRMZM2G154007 or GRMZM2G316789 or GRMZM2G397055 or GRMZM2G316789 or GRMZM2G141799 or GRMZM2G316789 or ts2 or GRMZM2G316789 or GRMZM2G464885 or GRMZM2G316789 or GRMZM2G152981 or GRMZM2G316789 or GRMZM2G152975 or GRMZM2G316789 or GRMZM2G115442 or GRMZM2G316789 or adh1 or GRMZM2G316789 or GRMZM2G156739 or GRMZM2G374313 or GRMZM2G097981 or GRMZM2G374313 or GRMZM2G000586 or GRMZM2G374313 or GRMZM2G403313 or GRMZM2G374313 or GRMZM2G152258 or GRMZM2G374313 or GRMZM2G358051 or GRMZM2G374313 or GRMZM2G135277 or GRMZM2G374313 or GRMZM2G118183 or GRMZM2G374313 or GRMZM2G416110 or GRMZM2G374313 or GRMZM2G099696 or GRMZM2G374313 or GRMZM2G025243 or GRMZM2G374313 or GRMZM2G059361 or GRMZM2G374313 or GRMZM5G853065 or GRMZM2G374313 or GRMZM2G141256 or GRMZM2G374313 or GRMZM2G128577 or GRMZM2G374313 or GRMZM2G308351 or GRMZM2G374313 or GRMZM2G109743 or GRMZM2G374313 or GRMZM2G053958 or GRMZM2G374313 or GRMZM2G147191 or GRMZM2G374313 or GRMZM2G076981 or GRMZM2G374313 or GRMZM2G006119 or GRMZM2G374313 or GRMZM2G025885 or GRMZM2G374313 or GRMZM2G018037 or GRMZM2G374313 or GRMZM2G041694 or GRMZM2G374313 or sca1 or GRMZM2G374313 or gpm720 or GRMZM2G374313 or GRMZM2G043602 or GRMZM2G374313 or GRMZM2G128146 or GRMZM2G374313 or gl8 or GRMZM2G374313 or fdh1 or GRMZM2G374313 or adh2 or GRMZM2G374313 or GRMZM2G047800 or GRMZM2G374313 or GRMZM2G087323 or GRMZM2G374313 or GRMZM2G149272 or GRMZM2G374313 or GRMZM2G005107 or GRMZM2G374313 or GRMZM2G065171 or GRMZM2G374313 or GRMZM2G108338 or GRMZM2G374313 or GRMZM2G351023 or GRMZM2G374313 or GRMZM2G069523 or GRMZM2G374313 or GRMZM2G003692 or GRMZM2G374313 or GRMZM2G308463 or GRMZM2G374313 or GRMZM2G066840 or GRMZM2G374313 or GRMZM2G154007 or GRMZM2G374313 or GRMZM2G397055 or GRMZM2G374313 or GRMZM2G141799 or GRMZM2G374313 or ts2 or GRMZM2G374313 or GRMZM2G464885 or GRMZM2G374313 or GRMZM2G152981 or GRMZM2G374313 or GRMZM2G152975 or GRMZM2G374313 or GRMZM2G115442 or GRMZM2G374313 or adh1 or GRMZM2G374313 or GRMZM2G156739 or GRMZM2G097981 or GRMZM2G000586 or GRMZM2G097981 or GRMZM2G403313 or GRMZM2G097981 or GRMZM2G152258 or GRMZM2G097981 or GRMZM2G358051 or GRMZM2G097981 or GRMZM2G135277 or GRMZM2G097981 or GRMZM2G118183 or GRMZM2G097981 or GRMZM2G416110 or GRMZM2G097981 or GRMZM2G099696 or GRMZM2G097981 or GRMZM2G025243 or GRMZM2G097981 or GRMZM2G059361 or GRMZM2G097981 or GRMZM5G853065 or GRMZM2G097981 or GRMZM2G141256 or GRMZM2G097981 or GRMZM2G128577 or GRMZM2G097981 or GRMZM2G308351 or GRMZM2G097981 or GRMZM2G109743 or GRMZM2G097981 or GRMZM2G053958 or GRMZM2G097981 or GRMZM2G147191 or GRMZM2G097981 or GRMZM2G076981 or GRMZM2G097981 or GRMZM2G006119 or GRMZM2G097981 or GRMZM2G025885 or GRMZM2G097981 or GRMZM2G018037 or GRMZM2G097981 or GRMZM2G041694 or GRMZM2G097981 or sca1 or GRMZM2G097981 or gpm720 or GRMZM2G097981 or GRMZM2G043602 or GRMZM2G097981 or GRMZM2G128146 or GRMZM2G097981 or gl8 or GRMZM2G097981 or fdh1 or GRMZM2G097981 or adh2 or GRMZM2G097981 or GRMZM2G047800 or GRMZM2G097981 or GRMZM2G087323 or GRMZM2G097981 or GRMZM2G149272 or GRMZM2G097981 or GRMZM2G005107 or GRMZM2G097981 or GRMZM2G065171 or GRMZM2G097981 or GRMZM2G108338 or GRMZM2G097981 or GRMZM2G351023 or GRMZM2G097981 or GRMZM2G069523 or GRMZM2G097981 or GRMZM2G003692 or GRMZM2G097981 or GRMZM2G308463 or GRMZM2G097981 or GRMZM2G066840 or GRMZM2G097981 or GRMZM2G154007 or GRMZM2G097981 or GRMZM2G397055 or GRMZM2G097981 or GRMZM2G141799 or GRMZM2G097981 or ts2 or GRMZM2G097981 or GRMZM2G464885 or GRMZM2G097981 or GRMZM2G152981 or GRMZM2G097981 or GRMZM2G152975 or GRMZM2G097981 or GRMZM2G115442 or GRMZM2G097981 or adh1 or GRMZM2G097981 or GRMZM2G156739 or GRMZM2G000586 or GRMZM2G403313 or GRMZM2G000586 or GRMZM2G152258 or GRMZM2G000586 or GRMZM2G358051 or GRMZM2G000586 or GRMZM2G135277 or GRMZM2G000586 or GRMZM2G118183 or GRMZM2G000586 or GRMZM2G416110 or GRMZM2G000586 or GRMZM2G099696 or GRMZM2G000586 or GRMZM2G025243 or GRMZM2G000586 or GRMZM2G059361 or GRMZM2G000586 or GRMZM5G853065 or GRMZM2G000586 or GRMZM2G141256 or GRMZM2G000586 or GRMZM2G128577 or GRMZM2G000586 or GRMZM2G308351 or GRMZM2G000586 or GRMZM2G109743 or GRMZM2G000586 or GRMZM2G053958 or GRMZM2G000586 or GRMZM2G147191 or GRMZM2G000586 or GRMZM2G076981 or GRMZM2G000586 or GRMZM2G006119 or GRMZM2G000586 or GRMZM2G025885 or GRMZM2G000586 or GRMZM2G018037 or GRMZM2G000586 or GRMZM2G041694 or GRMZM2G000586 or sca1 or GRMZM2G000586 or gpm720 or GRMZM2G000586 or GRMZM2G043602 or GRMZM2G000586 or GRMZM2G128146 or GRMZM2G000586 or gl8 or GRMZM2G000586 or fdh1 or GRMZM2G000586 or adh2 or GRMZM2G000586 or GRMZM2G047800 or GRMZM2G000586 or GRMZM2G087323 or GRMZM2G000586 or GRMZM2G149272 or GRMZM2G000586 or GRMZM2G005107 or GRMZM2G000586 or GRMZM2G065171 or GRMZM2G000586 or GRMZM2G108338 or GRMZM2G000586 or GRMZM2G351023 or GRMZM2G000586 or GRMZM2G069523 or GRMZM2G000586 or GRMZM2G003692 or GRMZM2G000586 or GRMZM2G308463 or GRMZM2G000586 or GRMZM2G066840 or GRMZM2G000586 or GRMZM2G154007 or GRMZM2G000586 or GRMZM2G397055 or GRMZM2G000586 or GRMZM2G141799 or GRMZM2G000586 or ts2 or GRMZM2G000586 or GRMZM2G464885 or GRMZM2G000586 or GRMZM2G152981 or GRMZM2G000586 or GRMZM2G152975 or GRMZM2G000586 or GRMZM2G115442 or GRMZM2G000586 or adh1 or GRMZM2G000586 or GRMZM2G156739 or GRMZM2G403313 or GRMZM2G152258 or GRMZM2G403313 or GRMZM2G358051 or GRMZM2G403313 or GRMZM2G135277 or GRMZM2G403313 or GRMZM2G118183 or GRMZM2G403313 or GRMZM2G416110 or GRMZM2G403313 or GRMZM2G099696 or GRMZM2G403313 or GRMZM2G025243 or GRMZM2G403313 or GRMZM2G059361 or GRMZM2G403313 or GRMZM5G853065 or GRMZM2G403313 or GRMZM2G141256 or GRMZM2G403313 or GRMZM2G128577 or GRMZM2G403313 or GRMZM2G308351 or GRMZM2G403313 or GRMZM2G109743 or GRMZM2G403313 or GRMZM2G053958 or GRMZM2G403313 or GRMZM2G147191 or GRMZM2G403313 or GRMZM2G076981 or GRMZM2G403313 or GRMZM2G006119 or GRMZM2G403313 or GRMZM2G025885 or GRMZM2G403313 or GRMZM2G018037 or GRMZM2G403313 or GRMZM2G041694 or GRMZM2G403313 or sca1 or GRMZM2G403313 or gpm720 or GRMZM2G403313 or GRMZM2G043602 or GRMZM2G403313 or GRMZM2G128146 or GRMZM2G403313 or gl8 or GRMZM2G403313 or fdh1 or GRMZM2G403313 or adh2 or GRMZM2G403313 or GRMZM2G047800 or GRMZM2G403313 or GRMZM2G087323 or GRMZM2G403313 or GRMZM2G149272 or GRMZM2G403313 or GRMZM2G005107 or GRMZM2G403313 or GRMZM2G065171 or GRMZM2G403313 or GRMZM2G108338 or GRMZM2G403313 or GRMZM2G351023 or GRMZM2G403313 or GRMZM2G069523 or GRMZM2G403313 or GRMZM2G003692 or GRMZM2G403313 or GRMZM2G308463 or GRMZM2G403313 or GRMZM2G066840 or GRMZM2G403313 or GRMZM2G154007 or GRMZM2G403313 or GRMZM2G397055 or GRMZM2G403313 or GRMZM2G141799 or GRMZM2G403313 or ts2 or GRMZM2G403313 or GRMZM2G464885 or GRMZM2G403313 or GRMZM2G152981 or GRMZM2G403313 or GRMZM2G152975 or GRMZM2G403313 or GRMZM2G115442 or GRMZM2G403313 or adh1 or GRMZM2G403313 or GRMZM2G156739 or GRMZM2G152258 or GRMZM2G358051 or GRMZM2G152258 or GRMZM2G135277 or GRMZM2G152258 or GRMZM2G118183 or GRMZM2G152258 or GRMZM2G416110 or GRMZM2G152258 or GRMZM2G099696 or GRMZM2G152258 or GRMZM2G025243 or GRMZM2G152258 or GRMZM2G059361 or GRMZM2G152258 or GRMZM5G853065 or GRMZM2G152258 or GRMZM2G141256 or GRMZM2G152258 or GRMZM2G128577 or GRMZM2G152258 or GRMZM2G308351 or GRMZM2G152258 or GRMZM2G109743 or GRMZM2G152258 or GRMZM2G053958 or GRMZM2G152258 or GRMZM2G147191 or GRMZM2G152258 or GRMZM2G076981 or GRMZM2G152258 or GRMZM2G006119 or GRMZM2G152258 or GRMZM2G025885 or GRMZM2G152258 or GRMZM2G018037 or GRMZM2G152258 or GRMZM2G041694 or GRMZM2G152258 or sca1 or GRMZM2G152258 or gpm720 or GRMZM2G152258 or GRMZM2G043602 or GRMZM2G152258 or GRMZM2G128146 or GRMZM2G152258 or gl8 or GRMZM2G152258 or fdh1 or GRMZM2G152258 or adh2 or GRMZM2G152258 or GRMZM2G047800 or GRMZM2G152258 or GRMZM2G087323 or GRMZM2G152258 or GRMZM2G149272 or GRMZM2G152258 or GRMZM2G005107 or GRMZM2G152258 or GRMZM2G065171 or GRMZM2G152258 or GRMZM2G108338 or GRMZM2G152258 or GRMZM2G351023 or GRMZM2G152258 or GRMZM2G069523 or GRMZM2G152258 or GRMZM2G003692 or GRMZM2G152258 or GRMZM2G308463 or GRMZM2G152258 or GRMZM2G066840 or GRMZM2G152258 or GRMZM2G154007 or GRMZM2G152258 or GRMZM2G397055 or GRMZM2G152258 or GRMZM2G141799 or GRMZM2G152258 or ts2 or GRMZM2G152258 or GRMZM2G464885 or GRMZM2G152258 or GRMZM2G152981 or GRMZM2G152258 or GRMZM2G152975 or GRMZM2G152258 or GRMZM2G115442 or GRMZM2G152258 or adh1 or GRMZM2G152258 or GRMZM2G156739 or GRMZM2G358051 or GRMZM2G135277 or GRMZM2G358051 or GRMZM2G118183 or GRMZM2G358051 or GRMZM2G416110 or GRMZM2G358051 or GRMZM2G099696 or GRMZM2G358051 or GRMZM2G025243 or GRMZM2G358051 or GRMZM2G059361 or GRMZM2G358051 or GRMZM5G853065 or GRMZM2G358051 or GRMZM2G141256 or GRMZM2G358051 or GRMZM2G128577 or GRMZM2G358051 or GRMZM2G308351 or GRMZM2G358051 or GRMZM2G109743 or GRMZM2G358051 or GRMZM2G053958 or GRMZM2G358051 or GRMZM2G147191 or GRMZM2G358051 or GRMZM2G076981 or GRMZM2G358051 or GRMZM2G006119 or GRMZM2G358051 or GRMZM2G025885 or GRMZM2G358051 or GRMZM2G018037 or GRMZM2G358051 or GRMZM2G041694 or GRMZM2G358051 or sca1 or GRMZM2G358051 or gpm720 or GRMZM2G358051 or GRMZM2G043602 or GRMZM2G358051 or GRMZM2G128146 or GRMZM2G358051 or gl8 or GRMZM2G358051 or fdh1 or GRMZM2G358051 or adh2 or GRMZM2G358051 or GRMZM2G047800 or GRMZM2G358051 or GRMZM2G087323 or GRMZM2G358051 or GRMZM2G149272 or GRMZM2G358051 or GRMZM2G005107 or GRMZM2G358051 or GRMZM2G065171 or GRMZM2G358051 or GRMZM2G108338 or GRMZM2G358051 or GRMZM2G351023 or GRMZM2G358051 or GRMZM2G069523 or GRMZM2G358051 or GRMZM2G003692 or GRMZM2G358051 or GRMZM2G308463 or GRMZM2G358051 or GRMZM2G066840 or GRMZM2G358051 or GRMZM2G154007 or GRMZM2G358051 or GRMZM2G397055 or GRMZM2G358051 or GRMZM2G141799 or GRMZM2G358051 or ts2 or GRMZM2G358051 or GRMZM2G464885 or GRMZM2G358051 or GRMZM2G152981 or GRMZM2G358051 or GRMZM2G152975 or GRMZM2G358051 or GRMZM2G115442 or GRMZM2G358051 or adh1 or GRMZM2G358051 or GRMZM2G156739 or GRMZM2G135277 or GRMZM2G118183 or GRMZM2G135277 or GRMZM2G416110 or GRMZM2G135277 or GRMZM2G099696 or GRMZM2G135277 or GRMZM2G025243 or GRMZM2G135277 or GRMZM2G059361 or GRMZM2G135277 or GRMZM5G853065 or GRMZM2G135277 or GRMZM2G141256 or GRMZM2G135277 or GRMZM2G128577 or GRMZM2G135277 or GRMZM2G308351 or GRMZM2G135277 or GRMZM2G109743 or GRMZM2G135277 or GRMZM2G053958 or GRMZM2G135277 or GRMZM2G147191 or GRMZM2G135277 or GRMZM2G076981 or GRMZM2G135277 or GRMZM2G006119 or GRMZM2G135277 or GRMZM2G025885 or GRMZM2G135277 or GRMZM2G018037 or GRMZM2G135277 or GRMZM2G041694 or GRMZM2G135277 or sca1 or GRMZM2G135277 or gpm720 or GRMZM2G135277 or GRMZM2G043602 or GRMZM2G135277 or GRMZM2G128146 or GRMZM2G135277 or gl8 or GRMZM2G135277 or fdh1 or GRMZM2G135277 or adh2 or GRMZM2G135277 or GRMZM2G047800 or GRMZM2G135277 or GRMZM2G087323 or GRMZM2G135277 or GRMZM2G149272 or GRMZM2G135277 or GRMZM2G005107 or GRMZM2G135277 or GRMZM2G065171 or GRMZM2G135277 or GRMZM2G108338 or GRMZM2G135277 or GRMZM2G351023 or GRMZM2G135277 or GRMZM2G069523 or GRMZM2G135277 or GRMZM2G003692 or GRMZM2G135277 or GRMZM2G308463 or GRMZM2G135277 or GRMZM2G066840 or GRMZM2G135277 or GRMZM2G154007 or GRMZM2G135277 or GRMZM2G397055 or GRMZM2G135277 or GRMZM2G141799 or GRMZM2G135277 or ts2 or GRMZM2G135277 or GRMZM2G464885 or GRMZM2G135277 or GRMZM2G152981 or GRMZM2G135277 or GRMZM2G152975 or GRMZM2G135277 or GRMZM2G115442 or GRMZM2G135277 or adh1 or GRMZM2G135277 or GRMZM2G156739 or GRMZM2G118183 or GRMZM2G416110 or GRMZM2G118183 or GRMZM2G099696 or GRMZM2G118183 or GRMZM2G025243 or GRMZM2G118183 or GRMZM2G059361 or GRMZM2G118183 or GRMZM5G853065 or GRMZM2G118183 or GRMZM2G141256 or GRMZM2G118183 or GRMZM2G128577 or GRMZM2G118183 or GRMZM2G308351 or GRMZM2G118183 or GRMZM2G109743 or GRMZM2G118183 or GRMZM2G053958 or GRMZM2G118183 or GRMZM2G147191 or GRMZM2G118183 or GRMZM2G076981 or GRMZM2G118183 or GRMZM2G006119 or GRMZM2G118183 or GRMZM2G025885 or GRMZM2G118183 or GRMZM2G018037 or GRMZM2G118183 or GRMZM2G041694 or GRMZM2G118183 or sca1 or GRMZM2G118183 or gpm720 or GRMZM2G118183 or GRMZM2G043602 or GRMZM2G118183 or GRMZM2G128146 or GRMZM2G118183 or gl8 or GRMZM2G118183 or fdh1 or GRMZM2G118183 or adh2 or GRMZM2G118183 or GRMZM2G047800 or GRMZM2G118183 or GRMZM2G087323 or GRMZM2G118183 or GRMZM2G149272 or GRMZM2G118183 or GRMZM2G005107 or GRMZM2G118183 or GRMZM2G065171 or GRMZM2G118183 or GRMZM2G108338 or GRMZM2G118183 or GRMZM2G351023 or GRMZM2G118183 or GRMZM2G069523 or GRMZM2G118183 or GRMZM2G003692 or GRMZM2G118183 or GRMZM2G308463 or GRMZM2G118183 or GRMZM2G066840 or GRMZM2G118183 or GRMZM2G154007 or GRMZM2G118183 or GRMZM2G397055 or GRMZM2G118183 or GRMZM2G141799 or GRMZM2G118183 or ts2 or GRMZM2G118183 or GRMZM2G464885 or GRMZM2G118183 or GRMZM2G152981 or GRMZM2G118183 or GRMZM2G152975 or GRMZM2G118183 or GRMZM2G115442 or GRMZM2G118183 or adh1 or GRMZM2G118183 or GRMZM2G156739 or GRMZM2G416110 or GRMZM2G099696 or GRMZM2G416110 or GRMZM2G025243 or GRMZM2G416110 or GRMZM2G059361 or GRMZM2G416110 or GRMZM5G853065 or GRMZM2G416110 or GRMZM2G141256 or GRMZM2G416110 or GRMZM2G128577 or GRMZM2G416110 or GRMZM2G308351 or GRMZM2G416110 or GRMZM2G109743 or GRMZM2G416110 or GRMZM2G053958 or GRMZM2G416110 or GRMZM2G147191 or GRMZM2G416110 or GRMZM2G076981 or GRMZM2G416110 or GRMZM2G006119 or GRMZM2G416110 or GRMZM2G025885 or GRMZM2G416110 or GRMZM2G018037 or GRMZM2G416110 or GRMZM2G041694 or GRMZM2G416110 or sca1 or GRMZM2G416110 or gpm720 or GRMZM2G416110 or GRMZM2G043602 or GRMZM2G416110 or GRMZM2G128146 or GRMZM2G416110 or gl8 or GRMZM2G416110 or fdh1 or GRMZM2G416110 or adh2 or GRMZM2G416110 or GRMZM2G047800 or GRMZM2G416110 or GRMZM2G087323 or GRMZM2G416110 or GRMZM2G149272 or GRMZM2G416110 or GRMZM2G005107 or GRMZM2G416110 or GRMZM2G065171 or GRMZM2G416110 or GRMZM2G108338 or GRMZM2G416110 or GRMZM2G351023 or GRMZM2G416110 or GRMZM2G069523 or GRMZM2G416110 or GRMZM2G003692 or GRMZM2G416110 or GRMZM2G308463 or GRMZM2G416110 or GRMZM2G066840 or GRMZM2G416110 or GRMZM2G154007 or GRMZM2G416110 or GRMZM2G397055 or GRMZM2G416110 or GRMZM2G141799 or GRMZM2G416110 or ts2 or GRMZM2G416110 or GRMZM2G464885 or GRMZM2G416110 or GRMZM2G152981 or GRMZM2G416110 or GRMZM2G152975 or GRMZM2G416110 or GRMZM2G115442 or GRMZM2G416110 or adh1 or GRMZM2G416110 or GRMZM2G156739 or GRMZM2G099696 or GRMZM2G025243 or GRMZM2G099696 or GRMZM2G059361 or GRMZM2G099696 or GRMZM5G853065 or GRMZM2G099696 or GRMZM2G141256 or GRMZM2G099696 or GRMZM2G128577 or GRMZM2G099696 or GRMZM2G308351 or GRMZM2G099696 or GRMZM2G109743 or GRMZM2G099696 or GRMZM2G053958 or GRMZM2G099696 or GRMZM2G147191 or GRMZM2G099696 or GRMZM2G076981 or GRMZM2G099696 or GRMZM2G006119 or GRMZM2G099696 or GRMZM2G025885 or GRMZM2G099696 or GRMZM2G018037 or GRMZM2G099696 or GRMZM2G041694 or GRMZM2G099696 or sca1 or GRMZM2G099696 or gpm720 or GRMZM2G099696 or GRMZM2G043602 or GRMZM2G099696 or GRMZM2G128146 or GRMZM2G099696 or gl8 or GRMZM2G099696 or fdh1 or GRMZM2G099696 or adh2 or GRMZM2G099696 or GRMZM2G047800 or GRMZM2G099696 or GRMZM2G087323 or GRMZM2G099696 or GRMZM2G149272 or GRMZM2G099696 or GRMZM2G005107 or GRMZM2G099696 or GRMZM2G065171 or GRMZM2G099696 or GRMZM2G108338 or GRMZM2G099696 or GRMZM2G351023 or GRMZM2G099696 or GRMZM2G069523 or GRMZM2G099696 or GRMZM2G003692 or GRMZM2G099696 or GRMZM2G308463 or GRMZM2G099696 or GRMZM2G066840 or GRMZM2G099696 or GRMZM2G154007 or GRMZM2G099696 or GRMZM2G397055 or GRMZM2G099696 or GRMZM2G141799 or GRMZM2G099696 or ts2 or GRMZM2G099696 or GRMZM2G464885 or GRMZM2G099696 or GRMZM2G152981 or GRMZM2G099696 or GRMZM2G152975 or GRMZM2G099696 or GRMZM2G115442 or GRMZM2G099696 or adh1 or GRMZM2G099696 or GRMZM2G156739 or GRMZM2G025243 or GRMZM2G059361 or GRMZM2G025243 or GRMZM5G853065 or GRMZM2G025243 or GRMZM2G141256 or GRMZM2G025243 or GRMZM2G128577 or GRMZM2G025243 or GRMZM2G308351 or GRMZM2G025243 or GRMZM2G109743 or GRMZM2G025243 or GRMZM2G053958 or GRMZM2G025243 or GRMZM2G147191 or GRMZM2G025243 or GRMZM2G076981 or GRMZM2G025243 or GRMZM2G006119 or GRMZM2G025243 or GRMZM2G025885 or GRMZM2G025243 or GRMZM2G018037 or GRMZM2G025243 or GRMZM2G041694 or GRMZM2G025243 or sca1 or GRMZM2G025243 or gpm720 or GRMZM2G025243 or GRMZM2G043602 or GRMZM2G025243 or GRMZM2G128146 or GRMZM2G025243 or gl8 or GRMZM2G025243 or fdh1 or GRMZM2G025243 or adh2 or GRMZM2G025243 or GRMZM2G047800 or GRMZM2G025243 or GRMZM2G087323 or GRMZM2G025243 or GRMZM2G149272 or GRMZM2G025243 or GRMZM2G005107 or GRMZM2G025243 or GRMZM2G065171 or GRMZM2G025243 or GRMZM2G108338 or GRMZM2G025243 or GRMZM2G351023 or GRMZM2G025243 or GRMZM2G069523 or GRMZM2G025243 or GRMZM2G003692 or GRMZM2G025243 or GRMZM2G308463 or GRMZM2G025243 or GRMZM2G066840 or GRMZM2G025243 or GRMZM2G154007 or GRMZM2G025243 or GRMZM2G397055 or GRMZM2G025243 or GRMZM2G141799 or GRMZM2G025243 or ts2 or GRMZM2G025243 or GRMZM2G464885 or GRMZM2G025243 or GRMZM2G152981 or GRMZM2G025243 or GRMZM2G152975 or GRMZM2G025243 or GRMZM2G115442 or GRMZM2G025243 or adh1 or GRMZM2G025243 or GRMZM2G156739 or GRMZM2G059361 or GRMZM5G853065 or GRMZM2G059361 or GRMZM2G141256 or GRMZM2G059361 or GRMZM2G128577 or GRMZM2G059361 or GRMZM2G308351 or GRMZM2G059361 or GRMZM2G109743 or GRMZM2G059361 or GRMZM2G053958 or GRMZM2G059361 or GRMZM2G147191 or GRMZM2G059361 or GRMZM2G076981 or GRMZM2G059361 or GRMZM2G006119 or GRMZM2G059361 or GRMZM2G025885 or GRMZM2G059361 or GRMZM2G018037 or GRMZM2G059361 or GRMZM2G041694 or GRMZM2G059361 or sca1 or GRMZM2G059361 or gpm720 or GRMZM2G059361 or GRMZM2G043602 or GRMZM2G059361 or GRMZM2G128146 or GRMZM2G059361 or gl8 or GRMZM2G059361 or fdh1 or GRMZM2G059361 or adh2 or GRMZM2G059361 or GRMZM2G047800 or GRMZM2G059361 or GRMZM2G087323 or GRMZM2G059361 or GRMZM2G149272 or GRMZM2G059361 or GRMZM2G005107 or GRMZM2G059361 or GRMZM2G065171 or GRMZM2G059361 or GRMZM2G108338 or GRMZM2G059361 or GRMZM2G351023 or GRMZM2G059361 or GRMZM2G069523 or GRMZM2G059361 or GRMZM2G003692 or GRMZM2G059361 or GRMZM2G308463 or GRMZM2G059361 or GRMZM2G066840 or GRMZM2G059361 or GRMZM2G154007 or GRMZM2G059361 or GRMZM2G397055 or GRMZM2G059361 or GRMZM2G141799 or GRMZM2G059361 or ts2 or GRMZM2G059361 or GRMZM2G464885 or GRMZM2G059361 or GRMZM2G152981 or GRMZM2G059361 or GRMZM2G152975 or GRMZM2G059361 or GRMZM2G115442 or GRMZM2G059361 or adh1 or GRMZM2G059361 or GRMZM2G156739 or GRMZM5G853065 or GRMZM2G141256 or GRMZM5G853065 or GRMZM2G128577 or GRMZM5G853065 or GRMZM2G308351 or GRMZM5G853065 or GRMZM2G109743 or GRMZM5G853065 or GRMZM2G053958 or GRMZM5G853065 or GRMZM2G147191 or GRMZM5G853065 or GRMZM2G076981 or GRMZM5G853065 or GRMZM2G006119 or GRMZM5G853065 or GRMZM2G025885 or GRMZM5G853065 or GRMZM2G018037 or GRMZM5G853065 or GRMZM2G041694 or GRMZM5G853065 or sca1 or GRMZM5G853065 or gpm720 or GRMZM5G853065 or GRMZM2G043602 or GRMZM5G853065 or GRMZM2G128146 or GRMZM5G853065 or gl8 or GRMZM5G853065 or fdh1 or GRMZM5G853065 or adh2 or GRMZM5G853065 or GRMZM2G047800 or GRMZM5G853065 or GRMZM2G087323 or GRMZM5G853065 or GRMZM2G149272 or GRMZM5G853065 or GRMZM2G005107 or GRMZM5G853065 or GRMZM2G065171 or GRMZM5G853065 or GRMZM2G108338 or GRMZM5G853065 or GRMZM2G351023 or GRMZM5G853065 or GRMZM2G069523 or GRMZM5G853065 or GRMZM2G003692 or GRMZM5G853065 or GRMZM2G308463 or GRMZM5G853065 or GRMZM2G066840 or GRMZM5G853065 or GRMZM2G154007 or GRMZM5G853065 or GRMZM2G397055 or GRMZM5G853065 or GRMZM2G141799 or GRMZM5G853065 or ts2 or GRMZM5G853065 or GRMZM2G464885 or GRMZM5G853065 or GRMZM2G152981 or GRMZM5G853065 or GRMZM2G152975 or GRMZM5G853065 or GRMZM2G115442 or GRMZM5G853065 or adh1 or GRMZM5G853065 or GRMZM2G156739 or GRMZM2G141256 or GRMZM2G128577 or GRMZM2G141256 or GRMZM2G308351 or GRMZM2G141256 or GRMZM2G109743 or

(continued) GRMZM2G141256 or GRMZM2G053958 or GRMZM2G141256 or GRMZM2G147191 or GRMZM2G141256 or GRMZM2G076981 or GRMZM2G141256 or GRMZM2G006119 or GRMZM2G141256 or GRMZM2G025885 or GRMZM2G141256 or GRMZM2G018037 or GRMZM2G141256 or GRMZM2G041694 or GRMZM2G141256 or sca1 or GRMZM2G141256 or gpm720 or GRMZM2G141256 or GRMZM2G043602 or GRMZM2G141256 or GRMZM2G128146 or GRMZM2G141256 or gl8 or GRMZM2G141256 or fdh1 or GRMZM2G141256 or adh2 or GRMZM2G141256 or GRMZM2G047800 or GRMZM2G141256 or GRMZM2G087323 or GRMZM2G141256 or GRMZM2G149272 or GRMZM2G141256 or GRMZM2G005107 or GRMZM2G141256 or GRMZM2G065171 or GRMZM2G141256 or GRMZM2G108338 or GRMZM2G141256 or GRMZM2G351023 or GRMZM2G141256 or GRMZM2G069523 or GRMZM2G141256 or GRMZM2G003692 or GRMZM2G141256 or GRMZM2G308463 or GRMZM2G141256 or GRMZM2G066840 or GRMZM2G141256 or GRMZM2G154007 or GRMZM2G141256 or GRMZM2G397055 or GRMZM2G141256 or GRMZM2G141799 or GRMZM2G141256 or ts2 or GRMZM2G141256

1144. MR00517[c]
   Naringenin + Oxygen + H+ + NADPH → Apigenin + 2 H2O + NADP  (cytosol)

1145. MR00518[c]
   Eriodictyol + Oxygen + H+ + NADPH → 5734-Tetrahydroxyflavone + 2 H2O + NADP  (cytosol)

1146. MR00520[p]
   Geranylgeranyl Diphosphate + Chlorophyllide + H+ → geranylgeranyl-chlorophyll a + Diphosphate  (compartment p)

1147. MR00521[p]
   H+ + NADPH + geranylgeranyl-chlorophyll a → dihydrogeranylgeranyl-chlorophyll a + NADP  (compartment p)

1148. MR00522[p]
   H+ + NADPH + dihydrogeranylgeranyl-chlorophyll a → tetrahydrogeranylgeranyl-chlorophyll a + NADP  (compartment p)

1149. MR00523[p]
   H+ + NADPH + tetrahydrogeranylgeranyl-chlorophyll a → Chlorophyll A + NADP  (compartment p)

1150. MR00520[q]
   Geranylgeranyl Diphosphate + Chlorophyllide + H+ → geranylgeranyl-chlorophyll a + Diphosphate  (q)

1151. MR00521[q]
   H+ + NADPH + geranylgeranyl-chlorophyll a → dihydrogeranylgeranyl-chlorophyll a + NADP  (q)

1152. MR00522[q]
   H+ + NADPH + dihydrogeranylgeranyl-chlorophyll a → tetrahydrogeranylgeranyl-chlorophyll a + NADP  (q)

1153. MR00523[q]
   H+ + NADPH + tetrahydrogeranylgeranyl-chlorophyll a → Chlorophyll A + NADP  (q)

1154. MR00526[p]
   7(1)-Hydroxychlorophyll A + H2O + NADP → H+ + NADPH + Oxygen + Chlorophyll A  (compartment p)

1155. MR00526[q]
   7(1)-Hydroxychlorophyll A + H2O + NADP → H+ + NADPH + Oxygen + Chlorophyll A  (q)

1156. MR00527[p]
   Pinocembrin + S-Adenosyl-L-Methionine → Pinostrobin + Adenosyl-Homo-Cys  (compartment p)

1157. MR00527[q]
   Pinocembrin + S-Adenosyl-L-Methionine → Pinostrobin + Adenosyl-Homo-Cys  (q)

1158. MR00528[m]
   2K-4Ch3-Pentanoate + H+ → 3-Methylbutanal + CO2  (mitochondrion)
   Genes: GRMZM2G438178 or pdc2 or GRMZM2G438178 or pdc1 or GRMZM2G438178 or GRMZM2G434792 or GRMZM2G438178 or GRMZM2G038170 or GRMZM2G438178 or pdc3 or pdc2 or pdc1 or pdc2 or GRMZM2G434792 or pdc2 or GRMZM2G038170 or pdc2 or pdc3 or pdc1 or GRMZM2G434792 or pdc1 or GRMZM2G038170 or pdc1 or pdc3 or GRMZM2G434792 or GRMZM2G038170 or GRMZM2G434792 or pdc3 or GRMZM2G038170 or pdc3

1159. MR00528[p]
   2K-4Ch3-Pentanoate + H+ → 3-Methylbutanal + CO2  (compartment p)
   Genes: GRMZM2G438178 or pdc2 or GRMZM2G438178 or pdc1 or GRMZM2G438178 or GRMZM2G434792 or GRMZM2G438178 or GRMZM2G038170 or GRMZM2G438178 or pdc3 or pdc2 or pdc1 or pdc2 or GRMZM2G434792 or pdc2 or GRMZM2G038170 or pdc2 or pdc3 or pdc1 or GRMZM2G434792 or pdc1 or GRMZM2G038170 or pdc1 or pdc3 or GRMZM2G434792 or GRMZM2G038170 or GRMZM2G434792 or pdc3 or GRMZM2G038170 or pdc3

1160. MR00528[n]
   2K-4Ch3-Pentanoate + H+ → 3-Methylbutanal + CO2  (nucleus)
   Genes: GRMZM2G438178 or pdc2 or GRMZM2G438178 or pdc1 or GRMZM2G438178 or GRMZM2G434792 or GRMZM2G438178 or GRMZM2G038170 or GRMZM2G438178 or pdc3 or pdc2 or pdc1 or pdc2 or GRMZM2G434792 or pdc2 or GRMZM2G038170 or pdc2 or pdc3 or pdc1 or GRMZM2G434792 or pdc1 or GRMZM2G038170 or pdc1 or pdc3 or GRMZM2G434792 or GRMZM2G038170 or GRMZM2G434792 or pdc3 or GRMZM2G038170 or pdc3

1161. MR00528[q]
   2K-4Ch3-Pentanoate + H+ → 3-Methylbutanal + CO2  (q)
   Genes: GRMZM2G438178 or pdc2 or GRMZM2G438178 or pdc1 or GRMZM2G438178 or GRMZM2G434792 or GRMZM2G438178 or GRMZM2G038170 or GRMZM2G438178 or pdc3 or pdc2 or pdc1 or pdc2 or GRMZM2G434792 or pdc2 or GRMZM2G038170 or pdc2 or pdc3 or pdc1 or GRMZM2G434792 or pdc1 or GRMZM2G038170 or pdc1 or pdc3 or GRMZM2G434792 or GRMZM2G038170 or GRMZM2G434792 or pdc3 or GRMZM2G038170 or pdc3